Fructose and mannose metabolism in Staphylococcus aureus M1291
Subsystem of AGORA2 Staphylococcus aureus M1291, a genome-scale metabolic model of Staphylococcus aureus M1291, version 2.01. It holds 6 reactions and 6 genes.

- D-Fructose 1-phosphate ⇌ Dihydroxyacetone phosphate + D-Glyceraldehyde in the cytosol. D-Fructose 1-Phosphate D-Glyceraldehyde-3-Phosphate-Lyase (EC 4.1.2.13), encoded by U7M_RS14155.
- ATP + D-Mannose → ADP + proton + D-Mannose 6-phosphate in the cytosol. Hexokinase (D-Mannose:ATP) (EC 2.7.1.1, 2.7.1.7), no gene assigned.
- D-Mannose 6-phosphate ⇌ D-Fructose 6-phosphate in the cytosol. Mannose-6-Phosphate Isomerase (EC 5.3.1.8), encoded by U7M_RS16695 or U7M_RS14245.
- D-Mannitol 1-phosphate + Nicotinamide adenine dinucleotide ⇌ D-Fructose 6-phosphate + proton + Nicotinamide adenine dinucleotide - reduced in the cytosol. mannitol-1-phosphate 5-dehydrogenase (EC 1.1.1.17), encoded by U7M_RS14300.
- D-Mannose 1-phosphate ⇌ D-Mannose 6-phosphate in the cytosol. Phosphomannomutase (EC 5.4.2.8), encoded by U7M_RS15950.
- ATP + D-Fructose → ADP + D-Fructose 6-phosphate + proton in the cytosol. Hexokinase (D-Fructose:ATP) (EC 2.7.1.1, 2.7.1.4), encoded by U7M_RS13710.